One subsystem of AGORA 1.03 Spirosoma linguale DSM 74, a genome-scale metabolic model of Spirosoma linguale DSM 74: 4 reactions and 4 genes.

1. Aminobutyraldehyde Dehydrogenase, EC 1.2.1.-, 1.2.1.19, 1.2.1.3
   4-Aminobutanal + H2O + NAD+ -> 4-Aminobutanoate + 2 H+ + NADH  (cytosol)
   Genes: (g.1845.peg.421 or g.1845.peg.1377) or g.1845.peg.4783

2. 4-Aminobutyraldehyde:nad[c]+ oxidoreductase
   4-Aminobutanal + H2O + NADP+ <-> 4-Aminobutanoate + 2 H+ + NADPH  (cytosol)
   Genes: g.1845.peg.1377 or g.1845.peg.421

3. Aspartate 1-Decarboxylase, EC 4.1.1.11, 4.1.1.15
   L-aspartate(1-) + H+ -> beta-alanine + CO2  (cytosol)
   Genes: 504472.5.peg.3627

4. Beta-Aminopropion Aldehyde:NAD+ Oxidoreductase
   beta-Aminopropion aldehyde + H2O + NAD+ -> beta-alanine + 2 H+ + NADH  (cytosol)
   Genes: g.1845.peg.421 or g.1845.peg.1377

Genes: g.1845.peg.421, g.1845.peg.1377, g.1845.peg.4783, 504472.5.peg.3627

Subsystem: beta-Alanine metabolism